# Biosynthesis of amino acids - Candidatus Puniceispirillum marinum
KEGG pathway apb01230
Organism: Candidatus Puniceispirillum marinum (Prokaryotes > Bacteria > Alphaproteobacteria > Puniceispirillum)
Genes are placed on KEGG's reference pathway by orthology. The organism may not use every step.
Only part of this genome's gene assignments is listed here.
Class: Pathway map

[Valine/isoleucine biosynthesis, pyruvate => valine / 2-oxobutanoate => isoleucine (module M00019, complete in this genome)]
1) Pyruvate => (S)-2-Acetolactate. (S)-2-Acetolactate + CO2 <=> 2 Pyruvate (R00226, EC 2.2.1.6). Catalysed by acetolactate synthase I/II/III large subunit: SAR116_0072, SAR116_0713, SAR116_0777, SAR116_0997, SAR116_2120; acetolactate synthase I/III small subunit: SAR116_0712.
2) (S)-2-Acetolactate <=> 3-Hydroxy-3-methyl-2-oxobutanoic acid (R05071, EC 1.1.1.86). Catalysed by ketol-acid reductoisomerase: SAR116_0711.
3) 3-Hydroxy-3-methyl-2-oxobutanoic acid => (R)-2,3-Dihydroxy-3-methylbutanoate. (R)-2,3-Dihydroxy-3-methylbutanoate + NADP+ <=> 3-Hydroxy-3-methyl-2-oxobutanoic acid + NADPH + H+ (R04440, EC 1.1.1.86). Catalysed by ketol-acid reductoisomerase: SAR116_0711.
  Alternative to steps 2-3: (S)-2-Acetolactate => (R)-2,3-Dihydroxy-3-methylbutanoate. (R)-2,3-Dihydroxy-3-methylbutanoate + NADP+ <=> (S)-2-Acetolactate + NADPH + H+ (R04439, EC 1.1.1.86). Catalysed by ketol-acid reductoisomerase: SAR116_0711.
4) (R)-2,3-Dihydroxy-3-methylbutanoate => 3-Methyl-2-oxobutanoic acid. (R)-2,3-Dihydroxy-3-methylbutanoate <=> 3-Methyl-2-oxobutanoic acid + H2O (R04441, EC 4.2.1.9). Catalysed by dihydroxy-acid dehydratase: SAR116_0426.
5) 3-Methyl-2-oxobutanoic acid <=> L-Valine. L-Valine + 2-Oxoglutarate <=> 3-Methyl-2-oxobutanoic acid + L-Glutamate (R01214, EC 2.6.1.42). Catalysed by branched-chain amino acid aminotransferase: SAR116_0958, SAR116_2206.
6) New starting compound: 2-Oxobutanoate => (S)-2-Aceto-2-hydroxybutanoate. Pyruvate + 2-Oxobutanoate <=> (S)-2-Aceto-2-hydroxybutanoate + CO2 (R08648, EC 2.2.1.6). Catalysed by acetolactate synthase I/II/III large subunit: SAR116_0072, SAR116_0713, SAR116_0777, SAR116_0997, SAR116_2120; acetolactate synthase I/III small subunit: SAR116_0712.
7) (S)-2-Aceto-2-hydroxybutanoate <=> (R)-3-Hydroxy-3-methyl-2-oxopentanoate (R05069, EC 1.1.1.86). Catalysed by ketol-acid reductoisomerase: SAR116_0711.
8) (R)-3-Hydroxy-3-methyl-2-oxopentanoate => (R)-2,3-Dihydroxy-3-methylpentanoate. (R)-2,3-Dihydroxy-3-methylpentanoate + NADP+ <=> (R)-3-Hydroxy-3-methyl-2-oxopentanoate + NADPH + H+ (R05068, EC 1.1.1.86). Catalysed by ketol-acid reductoisomerase: SAR116_0711.
9) (R)-2,3-Dihydroxy-3-methylpentanoate => (S)-3-Methyl-2-oxopentanoic acid. (R)-2,3-Dihydroxy-3-methylpentanoate <=> (S)-3-Methyl-2-oxopentanoic acid + H2O (R05070, EC 4.2.1.9). Catalysed by dihydroxy-acid dehydratase: SAR116_0426.
10) (S)-3-Methyl-2-oxopentanoic acid <=> L-Isoleucine. L-Isoleucine + 2-Oxoglutarate <=> (S)-3-Methyl-2-oxopentanoic acid + L-Glutamate (R02199, EC 2.6.1.42). Catalysed by branched-chain amino acid aminotransferase: SAR116_0958, SAR116_2206.

[Lysine biosynthesis, succinyl-DAP pathway, aspartate => lysine (module M00016, complete in this genome)]
1) L-Aspartate => 4-Phospho-L-aspartate. ATP + L-Aspartate <=> ADP + 4-Phospho-L-aspartate (R00480, EC 2.7.2.4). Catalysed by aspartate kinase: SAR116_1927.
2) 4-Phospho-L-aspartate => L-Aspartate 4-semialdehyde. L-Aspartate 4-semialdehyde + Orthophosphate + NADP+ <=> 4-Phospho-L-aspartate + NADPH + H+ (R02291, EC 1.2.1.11). Catalysed by aspartate-semialdehyde dehydrogenase: SAR116_1824.
3) L-Aspartate 4-semialdehyde => (2S,4S)-4-Hydroxy-2,3,4,5-tetrahydrodipicolinate. L-Aspartate 4-semialdehyde + Pyruvate <=> (2S,4S)-4-Hydroxy-2,3,4,5-tetrahydrodipicolinate + H2O (R10147, EC 4.3.3.7). Catalysed by 4-hydroxy-tetrahydrodipicolinate synthase: SAR116_0311, SAR116_0542, SAR116_2167.
4) (2S,4S)-4-Hydroxy-2,3,4,5-tetrahydrodipicolinate => 2,3,4,5-Tetrahydrodipicolinate. 2,3,4,5-Tetrahydrodipicolinate + NAD+ + H2O <=> (2S,4S)-4-Hydroxy-2,3,4,5-tetrahydrodipicolinate + NADH + H+ (R04198, EC 1.17.1.8). Catalysed by 4-hydroxy-tetrahydrodipicolinate reductase: SAR116_1613. Alternatively: 2,3,4,5-Tetrahydrodipicolinate + NADP+ + H2O <=> (2S,4S)-4-Hydroxy-2,3,4,5-tetrahydrodipicolinate + NADPH + H+ (R04199, EC 1.17.1.8). Catalysed by 4-hydroxy-tetrahydrodipicolinate reductase: SAR116_1613.
5) 2,3,4,5-Tetrahydrodipicolinate => N-Succinyl-2-L-amino-6-oxoheptanedioate. Succinyl-CoA + 2,3,4,5-Tetrahydrodipicolinate + H2O <=> CoA + N-Succinyl-2-L-amino-6-oxoheptanedioate (R04365, EC 2.3.1.117). Catalysed by 2,3,4,5-tetrahydropyridine-2,6-dicarboxylate N-succinyltransferase: SAR116_1498.
6) N-Succinyl-2-L-amino-6-oxoheptanedioate => N-Succinyl-LL-2,6-diaminoheptanedioate. N-Succinyl-LL-2,6-diaminoheptanedioate + 2-Oxoglutarate <=> N-Succinyl-2-L-amino-6-oxoheptanedioate + L-Glutamate (R04475, EC 2.6.1.17). Catalysed by acetylornithine/N-succinyldiaminopimelate aminotransferase: SAR116_1882.
7) N-Succinyl-LL-2,6-diaminoheptanedioate => LL-2,6-Diaminoheptanedioate. N-Succinyl-LL-2,6-diaminoheptanedioate + H2O <=> Succinate + LL-2,6-Diaminoheptanedioate (R02734, EC 3.5.1.18). Catalysed by succinyl-diaminopimelate desuccinylase: SAR116_1497.
8) LL-2,6-Diaminoheptanedioate <=> meso-2,6-Diaminoheptanedioate (R02735, EC 5.1.1.7). Catalysed by diaminopimelate epimerase: SAR116_1812.
9) meso-2,6-Diaminoheptanedioate => L-Lysine. meso-2,6-Diaminoheptanedioate <=> L-Lysine + CO2 (R00451, EC 4.1.1.20). Catalysed by diaminopimelate decarboxylase: SAR116_1866.

[Tryptophan biosynthesis, chorismate => tryptophan (module M00023, complete in this genome)]
1) Chorismate => Anthranilate. Chorismate + Ammonia <=> Anthranilate + Pyruvate + H2O (R00985, EC 4.1.3.27). Catalysed by anthranilate synthase component I: SAR116_0195; anthranilate synthase component II: SAR116_0232. Alternatively: Chorismate + L-Glutamine <=> Anthranilate + Pyruvate + L-Glutamate (R00986, EC 4.1.3.27). Catalysed by anthranilate synthase component I: SAR116_0195; anthranilate synthase component II: SAR116_0232.
2) Anthranilate => N-(5-Phospho-D-ribosyl)anthranilate. N-(5-Phospho-D-ribosyl)anthranilate + Diphosphate <=> Anthranilate + 5-Phospho-alpha-D-ribose 1-diphosphate (R01073, EC 2.4.2.18). Catalysed by anthranilate phosphoribosyltransferase: SAR116_0497.
3) N-(5-Phospho-D-ribosyl)anthranilate <=> 1-(2-Carboxyphenylamino)-1-deoxy-D-ribulose 5-phosphate (R03509, EC 5.3.1.24). Catalysed by phosphoribosylanthranilate isomerase: SAR116_1255.
4) 1-(2-Carboxyphenylamino)-1-deoxy-D-ribulose 5-phosphate => Indoleglycerol phosphate. 1-(2-Carboxyphenylamino)-1-deoxy-D-ribulose 5-phosphate <=> Indoleglycerol phosphate + CO2 + H2O (R03508, EC 4.1.1.48). Catalysed by indole-3-glycerol phosphate synthase: SAR116_0498.
5) Indoleglycerol phosphate => L-Tryptophan. L-Serine + Indoleglycerol phosphate <=> L-Tryptophan + D-Glyceraldehyde 3-phosphate + H2O (R02722, EC 4.2.1.20). Catalysed by tryptophan synthase alpha chain: SAR116_1257; tryptophan synthase beta chain: SAR116_1256.

[Ornithine biosynthesis, glutamate => ornithine (module M00028, complete in this genome)]
1) L-Glutamate => N-Acetyl-L-glutamate. Acetyl-CoA + L-Glutamate <=> CoA + N-Acetyl-L-glutamate (R00259, EC 2.3.1.1). Catalysed by glutamate N-acetyltransferase / amino-acid N-acetyltransferase: SAR116_1922.
2) N-Acetyl-L-glutamate => N-Acetyl-L-glutamate 5-phosphate. ATP + N-Acetyl-L-glutamate <=> ADP + N-Acetyl-L-glutamate 5-phosphate (R02649, EC 2.7.2.8). Catalysed by acetylglutamate kinase: SAR116_1500.
3) N-Acetyl-L-glutamate 5-phosphate => N-Acetyl-L-glutamate 5-semialdehyde. N-Acetyl-L-glutamate 5-semialdehyde + Orthophosphate + NADP+ <=> N-Acetyl-L-glutamate 5-phosphate + NADPH + H+ (R03443, EC 1.2.1.38). Catalysed by N-acetyl-gamma-glutamyl-phosphate reductase: SAR116_1127.
4) N-Acetyl-L-glutamate 5-semialdehyde => N-Acetylornithine. N-Acetylornithine + 2-Oxoglutarate <=> N-Acetyl-L-glutamate 5-semialdehyde + L-Glutamate (R02283, EC 2.6.1.11). Catalysed by acetylornithine/N-succinyldiaminopimelate aminotransferase: SAR116_1882.
5) N-Acetylornithine => L-Ornithine. N-Acetylornithine + H2O <=> Acetate + L-Ornithine (R00669, EC 3.5.1.16). Catalysed by acetylornithine deacetylase: SAR116_0252, SAR116_2016. Alternatively: N-Acetylornithine + L-Glutamate <=> L-Ornithine + N-Acetyl-L-glutamate (R02282, EC 2.3.1.35). Catalysed by glutamate N-acetyltransferase / amino-acid N-acetyltransferase: SAR116_1922.

[Glycolysis, core module involving three-carbon compounds (module M00002, complete in this genome)]
1) Glycerone phosphate <=> D-Glyceraldehyde 3-phosphate. D-Glyceraldehyde 3-phosphate <=> Glycerone phosphate (R01015, EC 5.3.1.1). Catalysed by triosephosphate isomerase (TIM): SAR116_0198.
2) D-Glyceraldehyde 3-phosphate <=> 3-Phospho-D-glyceroyl phosphate. D-Glyceraldehyde 3-phosphate + Orthophosphate + NAD+ <=> 3-Phospho-D-glyceroyl phosphate + NADH + H+ (R01061, EC 1.2.1.12). Catalysed by glyceraldehyde 3-phosphate dehydrogenase (phosphorylating): SAR116_0883, SAR116_2285.
3) 3-Phospho-D-glyceroyl phosphate <=> 3-Phospho-D-glycerate. ATP + 3-Phospho-D-glycerate <=> ADP + 3-Phospho-D-glyceroyl phosphate (R01512, EC 2.7.2.3). Catalysed by phosphoglycerate kinase: SAR116_0729.
4) 3-Phospho-D-glycerate <=> 2-Phospho-D-glycerate. 2-Phospho-D-glycerate <=> 3-Phospho-D-glycerate (R01518, EC 5.4.2.12). Catalysed by 2,3-bisphosphoglycerate-independent phosphoglycerate mutase: SAR116_1848.
5) 2-Phospho-D-glycerate <=> Phosphoenolpyruvate. 2-Phospho-D-glycerate <=> Phosphoenolpyruvate + H2O (R00658, EC 4.2.1.11). Catalysed by enolase 1/2/3: SAR116_0203.
6) Phosphoenolpyruvate => Pyruvate. ATP + Pyruvate <=> ADP + Phosphoenolpyruvate (R00200, EC 2.7.1.40). Catalysed by pyruvate kinase: SAR116_1437.

[Threonine biosynthesis, aspartate => homoserine => threonine (module M00018, complete in this genome)]
1) L-Aspartate => 4-Phospho-L-aspartate. Reaction R00480 (SAR116_1927), as in step 1 of module M00016.
2) 4-Phospho-L-aspartate => L-Aspartate 4-semialdehyde. Reaction R02291 (SAR116_1824), as in step 2 of module M00016.
3) L-Aspartate 4-semialdehyde => L-Homoserine. L-Homoserine + NAD+ <=> L-Aspartate 4-semialdehyde + NADH + H+ (R01773, EC 1.1.1.3). Catalysed by homoserine dehydrogenase: SAR116_0486. Alternatively: L-Homoserine + NADP+ <=> L-Aspartate 4-semialdehyde + NADPH + H+ (R01775, EC 1.1.1.3). Catalysed by homoserine dehydrogenase: SAR116_0486.
4) L-Homoserine => O-Phospho-L-homoserine. ATP + L-Homoserine <=> ADP + O-Phospho-L-homoserine (R01771, EC 2.7.1.39). Catalysed by homoserine kinase type II: SAR116_1107.
5) O-Phospho-L-homoserine => L-Threonine. O-Phospho-L-homoserine + H2O <=> L-Threonine + Orthophosphate (R01466, EC 4.2.3.1). Catalysed by threonine synthase: SAR116_1113.

[Pentose phosphate pathway, non-oxidative phase, fructose-6P => ribose-5P (module M00007, complete in this genome)]
1) D-Fructose 6-phosphate + D-Glyceraldehyde 3-phosphate <=> D-Erythrose 4-phosphate + D-Xylulose 5-phosphate (R01067, EC 2.2.1.1). Catalysed by transketolase: SAR116_2286.
2) D-Erythrose 4-phosphate + D-Fructose 6-phosphate <=> Sedoheptulose 7-phosphate + D-Glyceraldehyde 3-phosphate. Sedoheptulose 7-phosphate + D-Glyceraldehyde 3-phosphate <=> D-Erythrose 4-phosphate + D-Fructose 6-phosphate (R08575, EC 2.2.1.2). Catalysed by transaldolase: SAR116_1839.
3) Sedoheptulose 7-phosphate + D-Glyceraldehyde 3-phosphate <=> D-Ribose 5-phosphate + D-Xylulose 5-phosphate (R01641, EC 2.2.1.1). Catalysed by transketolase: SAR116_2286.
4) D-Xylulose 5-phosphate <=> D-Ribulose 5-phosphate. D-Ribulose 5-phosphate <=> D-Xylulose 5-phosphate (R01529, EC 5.1.3.1). Catalysed by ribulose-phosphate 3-epimerase: SAR116_2018.
5) D-Ribulose 5-phosphate <=> D-Ribose 5-phosphate. D-Ribose 5-phosphate <=> D-Ribulose 5-phosphate (R01056, EC 5.3.1.6). Catalysed by ribose 5-phosphate isomerase B: SAR116_0160.

[Citrate cycle, first carbon oxidation, oxaloacetate => 2-oxoglutarate (module M00010, complete in this genome)]
1) Oxaloacetate + Acetyl-CoA => Citrate. Citrate + CoA <=> Acetyl-CoA + H2O + Oxaloacetate (R00351, EC 2.3.3.1). Catalysed by citrate synthase: SAR116_0504.
2) Citrate => Isocitrate. Citrate <=> cis-Aconitate + H2O (R01325, EC 4.2.1.3). Catalysed by aconitate hydratase: SAR116_1075. Then: Isocitrate <=> cis-Aconitate + H2O (R01900, EC 4.2.1.3). Catalysed by aconitate hydratase: SAR116_1075. Alternatively: Citrate <=> Isocitrate (R01324, EC 4.2.1.3). Catalysed by aconitate hydratase: SAR116_1075.
3) Isocitrate => 2-Oxoglutarate. Isocitrate + NADP+ <=> Oxalosuccinate + NADPH + H+ (R01899, EC 1.1.1.42). Catalysed by isocitrate dehydrogenase: SAR116_0090. Then: Oxalosuccinate <=> 2-Oxoglutarate + CO2 (R00268, EC 1.1.1.42). Catalysed by isocitrate dehydrogenase: SAR116_0090. Alternatively: Isocitrate + NADP+ <=> 2-Oxoglutarate + CO2 + NADPH + H+ (R00267, EC 1.1.1.42). Catalysed by isocitrate dehydrogenase: SAR116_0090. Alternatively: Isocitrate + NAD+ <=> 2-Oxoglutarate + CO2 + NADH + H+ (R00709, EC 1.1.1.41). Catalysed by isocitrate dehydrogenase (NAD+): SAR116_1739.

[Serine biosynthesis, glycerate-3P => serine (module M00020, complete in this genome)]
1) 3-Phospho-D-glycerate <=> 3-Phosphonooxypyruvate. 3-Phospho-D-glycerate + NAD+ <=> 3-Phosphonooxypyruvate + NADH + H+ (R01513, EC 1.1.1.95). Catalysed by D-3-phosphoglycerate dehydrogenase / 2-oxoglutarate reductase: SAR116_1741, SAR116_2307.
2) 3-Phosphonooxypyruvate <=> O-Phospho-L-serine. O-Phospho-L-serine + 2-Oxoglutarate <=> 3-Phosphonooxypyruvate + L-Glutamate (R04173, EC 2.6.1.52). Catalysed by phosphoserine aminotransferase: SAR116_2306.
3) O-Phospho-L-serine => L-Serine. O-Phospho-L-serine + H2O <=> L-Serine + Orthophosphate (R00582, EC 3.1.3.3). Catalysed by phosphoserine phosphatase: SAR116_0715.

[Tyrosine biosynthesis, chorismate => arogenate => tyrosine (module M00040, complete in this genome)]
1) Chorismate <=> Prephenate (R01715, EC 5.4.99.5). Catalysed by chorismate mutase / prephenate dehydratase: SAR116_1863.
2) Prephenate => L-Arogenate. Oxaloacetate + L-Arogenate <=> L-Aspartate + Prephenate (R01731, EC 2.6.1.57). Catalysed by aromatic-amino-acid transaminase: SAR116_0778.
3) L-Arogenate => L-Tyrosine. L-Arogenate + NAD+ <=> L-Tyrosine + CO2 + NADH + H+ (R00732, EC 1.3.1.43). Catalysed by cyclohexadieny/prephenate dehydrogenase: SAR116_1864.

[Proline biosynthesis, glutamate => proline (module M00015, complete in this genome)]
1) L-Glutamate => L-Glutamyl 5-phosphate. ATP + L-Glutamate <=> ADP + L-Glutamyl 5-phosphate (R00239, EC 2.7.2.11). Catalysed by glutamate 5-kinase: SAR116_1853.
2) L-Glutamyl 5-phosphate => L-Glutamate 5-semialdehyde. L-Glutamate 5-semialdehyde + Orthophosphate + NADP+ <=> L-Glutamyl 5-phosphate + NADPH + H+ (R03313, EC 1.2.1.41). Catalysed by glutamate-5-semialdehyde dehydrogenase: SAR116_1852.
3) L-Glutamate 5-semialdehyde => (S)-1-Pyrroline-5-carboxylate. L-Glutamate 5-semialdehyde <=> (S)-1-Pyrroline-5-carboxylate + H2O (R03314). Non-enzymatic.
4) (S)-1-Pyrroline-5-carboxylate => L-Proline. L-Proline + NADP+ <=> (S)-1-Pyrroline-5-carboxylate + NADPH + H+ (R01251, EC 1.5.1.2). Catalysed by pyrroline-5-carboxylate reductase: SAR116_2200.

[Arginine biosynthesis, ornithine => arginine (module M00844, complete in this genome)]
1) Carbamoyl phosphate + L-Ornithine => L-Citrulline. Carbamoyl phosphate + L-Ornithine <=> Orthophosphate + L-Citrulline (R01398, EC 2.1.3.3). Catalysed by ornithine carbamoyltransferase: SAR116_1883.
2) L-Citrulline + L-Aspartate => N-(L-Arginino)succinate. ATP + L-Citrulline + L-Aspartate <=> AMP + Diphosphate + N-(L-Arginino)succinate (R01954, EC 6.3.4.5). Catalysed by argininosuccinate synthase: SAR116_1420.
3) N-(L-Arginino)succinate => L-Arginine + Fumarate. N-(L-Arginino)succinate <=> Fumarate + L-Arginine (R01086, EC 4.3.2.1). Catalysed by argininosuccinate lyase: SAR116_1867.

[Cysteine biosynthesis, serine => cysteine (module M00021, complete in this genome)]
1) L-Serine => O-Acetyl-L-serine. L-Serine + Acetyl-CoA <=> O-Acetyl-L-serine + CoA (R00586, EC 2.3.1.30). Catalysed by serine O-acetyltransferase: SAR116_1024.
2) O-Acetyl-L-serine + Hydrogen sulfide => L-Cysteine. O-Acetyl-L-serine + Hydrogen sulfide <=> L-Cysteine + Acetate (R00897, EC 2.5.1.47). Catalysed by cysteine synthase: SAR116_0446.

[Methionine biosynthesis, aspartate => homoserine => methionine (module M00017, partly present)]
1) L-Aspartate => 4-Phospho-L-aspartate. Reaction R00480 (SAR116_1927), as in step 1 of module M00016.
2) 4-Phospho-L-aspartate => L-Aspartate 4-semialdehyde. Reaction R02291 (SAR116_1824), as in step 2 of module M00016.
3) L-Aspartate 4-semialdehyde => L-Homoserine. Reaction R01773 (SAR116_0486), as in step 3 of module M00018. Alternatively: Reaction R01775 (SAR116_0486), as in step 3 of module M00018.
4) L-Homoserine => O-Succinyl-L-homoserine. Succinyl-CoA + L-Homoserine <=> CoA + O-Succinyl-L-homoserine (R01777, EC 2.3.1.46). Catalysed by homoserine O-acetyltransferase/O-succinyltransferase: SAR116_1729; homoserine O-succinyltransferase/O-acetyltransferase: SAR116_1336.
5) O-Succinyl-L-homoserine => L-Cystathionine. Reaction R03260.
6) From the product of step 3: L-Homoserine => O-Phospho-L-homoserine. Reaction R01771 (SAR116_1107), as in step 4 of module M00018.
7) O-Phospho-L-homoserine => L-Cystathionine. Reaction R13363.
8) L-Cystathionine => L-Homocysteine. L-Cystathionine + H2O <=> L-Homocysteine + Ammonia + Pyruvate (R01286, EC 4.4.1.13). Catalysed by cysteine-S-conjugate beta-lyase: SAR116_2078; cysteine-S-conjugate beta-lyase: SAR116_0775.
9) L-Homocysteine => L-Methionine. 5-Methyltetrahydrofolate + L-Homocysteine <=> Tetrahydrofolate + L-Methionine (R00946, EC 2.1.1.13). Catalysed by 5-methyltetrahydrofolate--homocysteine methyltransferase: SAR116_1081, SAR116_1889. Alternatively: 5-Methyltetrahydropteroyltri-L-glutamate + L-Homocysteine <=> Tetrahydropteroyltri-L-glutamate + L-Methionine (R04405, EC 2.1.1.14). Catalysed by 5-methyltetrahydropteroyltriglutamate--homocysteine methyltransferase: SAR116_0051.

[Shikimate pathway, phosphoenolpyruvate + erythrose-4P => chorismate (module M00022, partly present)]
1) Phosphoenolpyruvate + D-Erythrose 4-phosphate => 2-Dehydro-3-deoxy-D-arabino-heptonate 7-phosphate. Phosphoenolpyruvate + D-Erythrose 4-phosphate + H2O <=> 2-Dehydro-3-deoxy-D-arabino-heptonate 7-phosphate + Orthophosphate (R01826, EC 2.5.1.54). Catalysed by 3-deoxy-7-phosphoheptulonate synthase: SAR116_0682.
2) 2-Dehydro-3-deoxy-D-arabino-heptonate 7-phosphate => 3-Dehydroquinate. 2-Dehydro-3-deoxy-D-arabino-heptonate 7-phosphate <=> 3-Dehydroquinate + Orthophosphate (R03083, EC 4.2.3.4). Catalysed by 3-dehydroquinate synthase: SAR116_1912.
3) 3-Dehydroquinate => 3-Dehydroshikimate. 3-Dehydroquinate <=> 3-Dehydroshikimate + H2O (R03084, EC 4.2.1.10). Catalysed by 3-dehydroquinate dehydratase II: SAR116_0919, SAR116_1038.
4) 3-Dehydroshikimate => Shikimate. Reaction R02413.
5) Shikimate => Shikimate 3-phosphate. ATP + Shikimate <=> ADP + Shikimate 3-phosphate (R02412, EC 2.7.1.71). Catalysed by shikimate kinase: SAR116_1913.
6) Shikimate 3-phosphate => 5-O-(1-Carboxyvinyl)-3-phosphoshikimate. Phosphoenolpyruvate + Shikimate 3-phosphate <=> Orthophosphate + 5-O-(1-Carboxyvinyl)-3-phosphoshikimate (R03460, EC 2.5.1.19). Catalysed by 3-phosphoshikimate 1-carboxyvinyltransferase: SAR116_1250.
7) 5-O-(1-Carboxyvinyl)-3-phosphoshikimate => Chorismate. 5-O-(1-Carboxyvinyl)-3-phosphoshikimate <=> Chorismate + Orthophosphate (R01714, EC 4.2.3.5). Catalysed by chorismate synthase: SAR116_1063.

[Histidine biosynthesis, PRPP => histidine (module M00026, partly present)]
1) 5-Phospho-alpha-D-ribose 1-diphosphate => 1-(5-Phospho-D-ribosyl)-ATP. 1-(5-Phospho-D-ribosyl)-ATP + Diphosphate <=> ATP + 5-Phospho-alpha-D-ribose 1-diphosphate (R01071, EC 2.4.2.17). Catalysed by ATP phosphoribosyltransferase: SAR116_0443.
2) 1-(5-Phospho-D-ribosyl)-ATP => Phosphoribosyl-AMP. 1-(5-Phospho-D-ribosyl)-ATP + H2O <=> Phosphoribosyl-AMP + Diphosphate (R04035, EC 3.6.1.31). Catalysed by phosphoribosyl-AMP cyclohydrolase / phosphoribosyl-ATP pyrophosphohydrolase: SAR116_0438.
3) Phosphoribosyl-AMP => 5-(5-Phospho-D-ribosylaminoformimino)-1-(5-phosphoribosyl)-imidazole-4-carboxamide. Phosphoribosyl-AMP + H2O <=> 5-(5-Phospho-D-ribosylaminoformimino)-1-(5-phosphoribosyl)-imidazole-4-carboxamide (R04037, EC 3.5.4.19). Catalysed by phosphoribosyl-AMP cyclohydrolase / phosphoribosyl-ATP pyrophosphohydrolase: SAR116_0438.
4) 5-(5-Phospho-D-ribosylaminoformimino)-1-(5-phosphoribosyl)-imidazole-4-carboxamide <=> N-(5'-Phospho-D-1'-ribulosylformimino)-5-amino-1-(5''-phospho-D-ribosyl)-4-imidazolecarboxamide (R04640, EC 5.3.1.16). Catalysed by phosphoribosylformimino-5-aminoimidazole carboxamide ribotide isomerase: SAR116_0440.
5) N-(5'-Phospho-D-1'-ribulosylformimino)-5-amino-1-(5''-phospho-D-ribosyl)-4-imidazolecarboxamide => D-erythro-1-(Imidazol-4-yl)glycerol 3-phosphate. N-(5'-Phospho-D-1'-ribulosylformimino)-5-amino-1-(5''-phospho-D-ribosyl)-4-imidazolecarboxamide + L-Glutamine <=> D-erythro-1-(Imidazol-4-yl)glycerol 3-phosphate + 1-(5'-Phosphoribosyl)-5-amino-4-imidazolecarboxamide + L-Glutamate (R04558, EC 4.3.2.10). Catalysed by imidazole glycerol-phosphate synthase subunit HisF: SAR116_0439; imidazole glycerol-phosphate synthase subunit HisH: SAR116_0441.
6) D-erythro-1-(Imidazol-4-yl)glycerol 3-phosphate => 3-(Imidazol-4-yl)-2-oxopropyl phosphate. Reaction R03457.
7) 3-(Imidazol-4-yl)-2-oxopropyl phosphate => L-Histidinol phosphate. L-Histidinol phosphate + 2-Oxoglutarate <=> 3-(Imidazol-4-yl)-2-oxopropyl phosphate + L-Glutamate (R03243, EC 2.6.1.9). Catalysed by histidinol-phosphate aminotransferase: SAR116_0339, SAR116_0442.
8) L-Histidinol phosphate => L-Histidinol. Reaction R03013.
9) L-Histidinol => L-Histidinal. L-Histidinol + NAD+ <=> L-Histidinal + NADH + H+ (R03012, EC 1.1.1.23). Catalysed by histidinol dehydrogenase: SAR116_1319.
10) L-Histidinal => L-Histidine. L-Histidinal + H2O + NAD+ <=> L-Histidine + NADH + H+ (R01163, EC 1.1.1.23). Catalysed by histidinol dehydrogenase: SAR116_1319.

[Phenylalanine biosynthesis, chorismate => phenylpyruvate => phenylalanine (module M00024, partly present)]
1) Chorismate => Prephenate. Reaction R01715 (SAR116_1863), as in step 1 of module M00040.
2) Prephenate => Phenylpyruvate. Prephenate <=> Phenylpyruvate + H2O + CO2 (R01373, EC 4.2.1.51). Catalysed by prephenate dehydratase: SAR116_1488; chorismate mutase / prephenate dehydratase: SAR116_1863.
3) Phenylpyruvate => L-Phenylalanine. L-Phenylalanine + 2-Oxoglutarate <=> Phenylpyruvate + L-Glutamate (R00694, EC 2.6.1.1, 2.6.1.57, 2.6.1.9). Catalysed by aspartate aminotransferase: SAR116_0974, SAR116_2214; aspartate aminotransferase: SAR116_0778; histidinol-phosphate aminotransferase: SAR116_0339, SAR116_0442.

[Tyrosine biosynthesis, chorismate => HPP => tyrosine (module M00025, partly present)]
1) Chorismate => Prephenate. Reaction R01715 (SAR116_1863), as in step 1 of module M00040.
2) Prephenate => 3-(4-Hydroxyphenyl)pyruvate. Prephenate + NAD+ <=> 3-(4-Hydroxyphenyl)pyruvate + CO2 + NADH + H+ (R01728, EC 1.3.1.12). Catalysed by cyclohexadieny/prephenate dehydrogenase: SAR116_1864.
3) 3-(4-Hydroxyphenyl)pyruvate => L-Tyrosine. L-Tyrosine + 2-Oxoglutarate <=> 3-(4-Hydroxyphenyl)pyruvate + L-Glutamate (R00734, EC 2.6.1.1, 2.6.1.57, 2.6.1.9). Catalysed by aspartate aminotransferase: SAR116_0974, SAR116_2214; aspartate aminotransferase: SAR116_0778; histidinol-phosphate aminotransferase: SAR116_0339, SAR116_0442.

[Isoleucine biosynthesis, pyruvate => 2-oxobutanoate (module M00535, partly present)]
1) Pyruvate => (R)-2-Methylmalate. Reaction R07399.
2) (R)-2-Methylmalate => 2-Methylmaleate. (R)-2-Methylmalate <=> 2-Methylmaleate + H2O (R03896, EC 4.2.1.35). Catalysed by 3-isopropylmalate/(R)-2-methylmalate dehydratase large subunit: SAR116_1821; 3-isopropylmalate/(R)-2-methylmalate dehydratase small subunit: SAR116_1822.
3) 2-Methylmaleate => D-erythro-3-Methylmalate. 2-Methylmaleate + H2O <=> D-erythro-3-Methylmalate (R03898, EC 4.2.1.35). Catalysed by 3-isopropylmalate/(R)-2-methylmalate dehydratase large subunit: SAR116_1821; 3-isopropylmalate/(R)-2-methylmalate dehydratase small subunit: SAR116_1822.
4) D-erythro-3-Methylmalate => 2-Oxobutanoate. 2-Oxobutanoate + CO2 + NADH + H+ <=> D-erythro-3-Methylmalate + NAD+ (R00994, EC 1.1.1.85). Catalysed by 3-isopropylmalate dehydrogenase: SAR116_1823.

[Further reactions]
  N-Acetyl-L-citrulline => L-Citrulline. N-Acetyl-L-citrulline + H2O <=> Acetate + L-Citrulline (R09107, EC 3.5.1.16). Catalysed by acetylornithine deacetylase: SAR116_0252, SAR116_2016.
  L-Threonine => 2-Oxobutanoate. L-Threonine <=> 2-Oxobutanoate + Ammonia (R00996, EC 4.3.1.19). Catalysed by threonine dehydratase: SAR116_0526, SAR116_0543, SAR116_2430.
  L-Methionine => S-Adenosyl-L-methionine. Orthophosphate + Diphosphate + S-Adenosyl-L-methionine <=> ATP + L-Methionine + H2O (R00177, EC 2.5.1.6). Catalysed by S-adenosylmethionine synthetase: SAR116_1585.
  D-Fructose 1,6-bisphosphate <=> D-Glyceraldehyde 3-phosphate. D-Fructose 1,6-bisphosphate <=> Glycerone phosphate + D-Glyceraldehyde 3-phosphate (R01068, EC 4.1.2.13). Catalysed by fructose-bisphosphate aldolase, class II: SAR116_0281, SAR116_1412.
  L-Arogenate => L-Phenylalanine. L-Arogenate <=> L-Phenylalanine + H2O + CO2 (R00691, EC 4.2.1.51). Catalysed by prephenate dehydratase: SAR116_1488; chorismate mutase / prephenate dehydratase: SAR116_1863.
  D-Ribose 5-phosphate => 5-Phospho-alpha-D-ribose 1-diphosphate. ATP + D-Ribose 5-phosphate <=> AMP + 5-Phospho-alpha-D-ribose 1-diphosphate (R01049, EC 2.7.6.1). Catalysed by ribose-phosphate pyrophosphokinase: SAR116_2194.
  3-Methyl-2-oxobutanoic acid => alpha-Isopropylmalate. alpha-Isopropylmalate + CoA <=> Acetyl-CoA + 3-Methyl-2-oxobutanoic acid + H2O (R01213, EC 2.3.3.13). Catalysed by 2-isopropylmalate synthase: SAR116_0677, SAR116_1223.
  alpha-Isopropylmalate => (2R,3S)-3-Isopropylmalate. (2R,3S)-3-Isopropylmalate <=> alpha-Isopropylmalate (R10170, EC 4.2.1.33). Catalysed by 3-isopropylmalate/(R)-2-methylmalate dehydratase large subunit: SAR116_1821; 3-isopropylmalate/(R)-2-methylmalate dehydratase small subunit: SAR116_1822.
  (2R,3S)-3-Isopropylmalate => 4-Methyl-2-oxopentanoate. (2R,3S)-3-Isopropylmalate + NAD+ <=> 4-Methyl-2-oxopentanoate + CO2 + NADH + H+ (R10052, EC 1.1.1.85). Catalysed by 3-isopropylmalate dehydrogenase: SAR116_1823.
  L-Aspartate <=> Oxaloacetate. L-Aspartate + 2-Oxoglutarate <=> Oxaloacetate + L-Glutamate (R00355, EC 2.6.1.1). Catalysed by aspartate aminotransferase: SAR116_0974, SAR116_2214; aspartate aminotransferase: SAR116_0778.
  L-Aspartate => L-Asparagine. ATP + L-Aspartate + L-Glutamine + H2O <=> AMP + Diphosphate + L-Asparagine + L-Glutamate (R00578, EC 6.3.5.4). Catalysed by asparagine synthase (glutamine-hydrolysing): SAR116_1962.
  L-Glutamate => L-Glutamine. ATP + L-Glutamate + Ammonia <=> ADP + Orthophosphate + L-Glutamine (R00253, EC 6.3.1.2). Catalysed by glutamine synthetase: SAR116_0106, SAR116_0113, SAR116_2030, SAR116_2038.
  L-Glutamine => L-Glutamate. 2 L-Glutamate + NADP+ <=> L-Glutamine + 2-Oxoglutarate + NADPH + H+ (R00114, EC 1.4.1.13). Catalysed by glutamate synthase (NADPH) large chain: SAR116_1240; glutamate synthase (NADPH) small chain: SAR116_1241.
  L-Threonine <=> Glycine. L-Threonine <=> Glycine + Acetaldehyde (R00751, EC 4.1.2.48). Catalysed by threonine aldolase: SAR116_2171.
  Glycine <=> L-Serine. 5,10-Methylenetetrahydrofolate + Glycine + H2O <=> Tetrahydrofolate + L-Serine (R00945, EC 2.1.2.1). Catalysed by glycine hydroxymethyltransferase: SAR116_0161.
  L-Serine => Pyruvate. L-Serine <=> Pyruvate + Ammonia (R00220, EC 4.3.1.19). Catalysed by threonine dehydratase: SAR116_0526, SAR116_0543, SAR116_2430.
  (S)-1-Pyrroline-5-carboxylate => L-Proline. L-Proline + NAD+ <=> (S)-1-Pyrroline-5-carboxylate + NADH + H+ (R01248, EC 1.5.1.2). Catalysed by pyrroline-5-carboxylate reductase: SAR116_2200.
  O-Phospho-L-serine => L-Cysteine. O-Phospho-L-serine + Hydrogen sulfide <=> L-Cysteine + Orthophosphate (R07274, EC 2.5.1.47). Catalysed by cysteine synthase: SAR116_0446.
  L-Histidinol => L-Histidine. L-Histidinol + 2 NAD+ + H2O <=> L-Histidine + 2 NADH + 2 H+ (R01158, EC 1.1.1.23). Catalysed by histidinol dehydrogenase: SAR116_1319.
  L-Leucine <=> 4-Methyl-2-oxopentanoate. L-Leucine + 2-Oxoglutarate <=> 4-Methyl-2-oxopentanoate + L-Glutamate (R01090, EC 2.6.1.42). Catalysed by branched-chain amino acid aminotransferase: SAR116_0958, SAR116_2206.

[Modules complete in this genome]
  Valine/isoleucine biosynthesis, pyruvate => valine / 2-oxobutanoate => isoleucine (M00019)
  Serine biosynthesis, glycerate-3P => serine (M00020)
  Cysteine biosynthesis, serine => cysteine (M00021)
  Tryptophan biosynthesis, chorismate => tryptophan (M00023)
  Ornithine biosynthesis, glutamate => ornithine (M00028)
  Tyrosine biosynthesis, chorismate => arogenate => tyrosine (M00040)
  Citrate cycle, first carbon oxidation, oxaloacetate => 2-oxoglutarate (M00010)
  Glycolysis, core module involving three-carbon compounds (M00002)
  PRPP biosynthesis, ribose-5P => PRPP (M00005)
  Pentose phosphate pathway, non-oxidative phase, fructose-6P => ribose-5P (M00007)
  Proline biosynthesis, glutamate => proline (M00015)
  Lysine biosynthesis, succinyl-DAP pathway, aspartate => lysine (M00016)
  Threonine biosynthesis, aspartate => homoserine => threonine (M00018)
  Isoleucine biosynthesis, threonine => 2-oxobutanoate => isoleucine (M00570)
  Leucine biosynthesis, 2-oxoisovalerate => 2-oxoisocaproate (M00432)
  Arginine biosynthesis, ornithine => arginine (M00844)
